Reduced_model_CF_ZeLa_P8_Bio146 (LewisLabUCSD/iCHO3K): ROS DETOXIFICATION
Organism: an organism or community that the file does not name
3 reactions and 2 genes.

reaction | equation | compartment | EC | gene rule | PMID
CAT: hydrogen-peroxide:hydrogen-peroxide oxidoreductase EC:1.11.1.6 | 2 hydrogen peroxide → 2 h2o + o2 | cytosol | 1.11.1.21, 1.11.1.6 | Cat | -
CATm: catalase | 2 hydrogen peroxide → 2 h2o + o2 | mitochondrion | 1.11.1.21, 1.11.1.6 | Cat | -
SPODMm: superoxide dismutase | 2 H+ + 2 superoxide anion → o2 + hydrogen peroxide | mitochondrion | 1.15.1.1 | Sod2 | -